Slophii42_110 (maureencarey/paradigm): genome-scale metabolic model of an organism or community that the file does not name
File with_biomass_Slophii42_110.xml in the GitHub repository maureencarey/paradigm.

The model has 801 reactions, 816 metabolites and 182 genes. Metabolites by compartment: cytosol 666, extracellular space 136, periplasm 8, mitochondrion 1, compartment x 1, compartment g 1, chloroplast 1, compartment f 1, extracellular 1.
The model file names no subsystems; reactions are grouped by the subsystem or pathway that their identifiers have in BiGG, VMH, KEGG or MetaCyc, so a group may be only a fragment of its pathway.

Subsystems (reactions, genes):
- Exchange and demand reactions: 138, 0
- Transport: 106, 20
- Glycerolipid metabolism: 73, 4
- Reactions with no subsystem: 51, 21
- Nucleotide Salvage Pathway: 47, 21
- Transport, extracellular: 41, 8
- Glycerophospholipid metabolism: 38, 9
- Cofactor and Prosthetic Group Biosynthesis: 29, 22
- Cell Envelope Biosynthesis: 27, 7
- tRNA charging: 20, 22
- Pyrimidine metabolism: 16, 3
- Glycolysis / Gluconeogenesis: 12, 10
- Pentose phosphate pathway: 12, 9
- Alternate Carbon Metabolism: 11, 13
- Lipids: 11, 3
- Fatty Acid Metabolism: 10, 3
- Oxidative Phosphorylation: 9, 9
- Phospholipid Biosynthesis: 9, 10
- Fatty acid activation: 8, 2
- Nucleotide Metabolism: 7, 4
- Transport, Inner Membrane: 7, 1
- Fatty acid biosynthesis: 6, 3
- Fatty acid elongation: 6, 1
- Lipid & Cell Wall Metabolism: 5, 4
- Nucleotides: 5, 4
- Fatty acid synthesis: 5, 0
- Glutamate metabolism: 3, 3
- Methylglyoxal Metabolism: 3, 4
- Cysteine Metabolism: 3, 7
- Fructose and mannose metabolism: 3, 2
- Folate biosynthesis: 3, 1
- Methionine Metabolism: 2, 2
- Biomass and maintenance functions: 2, 5
- Aminosugars metabolism: 2, 2
- Butanoate metabolism: 2, 1
- Amino sugar and nucleotide sugar metabolism: 2, 2
- Drug metabolism - cytochrome P450: 2, 1
- Vitamin B6 metabolism: 2, 1
- Fatty Acid Degradation: 2, 2
- Pyruvate metabolism: 2, 1
- Alanine and Aspartate Metabolism: 2, 3
- Purine and Pyrimidine Biosynthesis: 2, 3
- Glycine and Serine Metabolism: 2, 3
- Glutathione metabolism: 2, 1
- Starch and sucrose metabolism: 2, 2
- Sterol Metabolism: 2, 1
- One carbon pool by folate: 2, 1
- Folate Metabolism: 1, 2
- Transport, Peroxisomal: 1, 1
- Glycerolipid Synthesis: 1, 1
- ATP-driven transport: 1, 1
- Transport, chloroplast: 1, 1
- Drug metabolism - other enzymes: 1, 1
- Nitrogen metabolism: 1, 1
- Membrane Lipid Metabolism: 1, 2
- ROS Detoxification: 1, 1
- Cofactor and Prosthetic Group Metabolism: 1, 2
- Pentose and glucuronate interconversions: 1, 1
- Riboflavin metabolism: 1, 1
- Cholesterol metabolism: 1, 1
- Transport, Mitochondrial: 1, 1
- Xylose Metabolism: 1, 1
- Peptidoglycan Metabolism: 1, 1
- Glycogen and sucrose metabolism: 1, 1
- Energy Metabolism: 1, 1
- Carbohydrates and related molecules: 1, 1
- Phosphate and sulfur: 1, 1
- Inorganic Ion Transport and Metabolism: 1, 1
- Complex Alcohol Metabolism: 1, 1
- Other Amino Acid Metabolism: 1, 1
- Purine metabolism: 1, 1
- TCA cycle: 1, 1
- Phospholipid Metabolism: 1, 1
- Sphingolipid metabolism: 1, 2
- Transport, Golgi Apparatus: 1, 1
- Quinone Biosynthesis: 1, 2
- Phenylalanine metabolism: 1, 1
- Nitrite metabolism: 1, 1
- Arginine and proline metabolism: 1, 2
- Anaplerotic Reactions: 1, 1
- Biotin metabolism: 1, 1
- Translation: 1, 1
- Central Metabolism: 1, 1
- Thiamin Biosynthesis: 1, 1
- Transport, flagella: 1, 1
- N-Glycan biosynthesis: 1, 1
- Alternate Carbon, Butanediol Metabolism: 1, 1
- Amino acids and related molecules: 1, 0
- Phosphoglycerolipid metabolism: 1, 0
- Pyruvate metabolism;Glyoxylate metabolism: 1, 0
- Selenoamino acid metabolism: 1, 0
- Intracellular demand: 1, 0

Biomass reaction generic_biomass: 0.1364 L-Alanine + 0.1349 L-Arginine + 0.6245 L-Asparagine + 0.2994 L-Aspartate + 60.01 ATP + 0.0674 L-Cysteine + 0.1353 L-Glutamine + 0.3505 L-Glutamate + 0.1827 Glycine + 0.1063 L-Histidine + 0.3566 L-Isoleucine + 0.3405 L-Leucine + 0.5124 L-Lysine + 0.1019 L-Methionine + 0.1823 L-Phenylalanine + 0.1085 L-Proline + 0.3055 L-Serine + 0.2045 L-Threonine + 0.02095 L-Tryptophan + 0.1379 L-Tyrosine + 0.203 L-Valine => 59.81 ADP + biomass + 59.81 H+ + 59.806 Phosphate

Biomass reaction protein aggregate reaction for biomass: 0.1364 L-Alanyl-tRNA(Ala) + 0.1349 L-Arginyl-tRNA(Arg) + 0.6245 L-Asparaginyl-tRNA(Asn) + 0.2994 L-Aspartyl-tRNA(Asp) + 0.0674 L-Cysteinyl-tRNA(Cys) + 0.1 N Formylmethionyl tRNA + 0.1353 L-Glutaminyl-tRNA(Gln) + 0.3505 L-Glutamyl-tRNA(Glu) + 0.1827 Glycyl-tRNA(Gly) + 0.1063 L-Histidyl-tRNA(His) + 0.3566 L-Isoleucyl-tRNA(Ile) + 0.3405 L-Leucyl-tRNA(Leu) + 0.5124 L-Lysine-tRNA (Lys) + 0.1019 L-Methionyl-tRNA (Met) + 0.1823 L-Phenylalanyl-tRNA(Phe) + 0.1085 L-Prolyl-tRNA(Pro) + 0.3055 L-Seryl-tRNA(Ser) + 0.2045 L-Threonyl-tRNA(Thr) + 0.02095 L-Tryptophanyl-tRNA(Trp) + 0.1379 L-Tyrosyl-tRNA(Tyr) + 0.203 L-Valyl-tRNA(Val) => protein